One subsystem of NP_bin_48_pep (JianfengLiu1/Biohydrogen_GEMs_iMeta), a genome-scale metabolic model of an organism or community that the file does not name: 12 reactions.
The model file names no subsystems; reactions are grouped by the subsystem or pathway that their identifiers have in BiGG, VMH, KEGG or MetaCyc, so a group may be only a fragment of its pathway.

- H+ + 2 Pyruvate → (S)-2-Acetolactate + CO2 in the cytosol. Acetolactate synthase (EC 2.2.1.6), no gene assigned.
- (R)-2,3-Dihydroxy-3-methylbutanoate + NADP+ ⇌ (S)-2-Acetolactate + H+ + NADPH in the cytosol. Ketol-acid reductoisomerase (2,3-dihydroxy-3-methylbutanoate) (EC 1.1.1.383, 1.1.1.86), no gene assigned.
- (R)-2,3-Dihydroxy-3-methylbutanoate → 3-Methyl-2-oxobutanoate + H2O in the cytosol. Dihydroxy-acid dehydratase (2,3-dihydroxy-3-methylbutanoate) (EC 4.2.1.9), no gene assigned.
- 3-Methyl-2-oxobutanoate + Acetyl-CoA + H2O → 3-Carboxy-3-hydroxy-4-methylpentanoate + CoA + H+ in the cytosol. 2-isopropylmalate synthase (EC 2.3.3.13), no gene assigned.
- 2-Oxoglutarate + L-Valine ⇌ 3-Methyl-2-oxobutanoate + L-Glutamate in the cytosol. Valine transaminase (EC 2.6.1.42, 2.6.1.6), no gene assigned.
- 2-Oxoglutarate + L-Isoleucine ⇌ (S)-3-Methyl-2-oxopentanoate + L-Glutamate in the cytosol. Isoleucine transaminase (EC 2.6.1.42), no gene assigned.
- 4-Methyl-2-oxopentanoate + L-Glutamate → 2-Oxoglutarate + L-Leucine in the cytosol. Leucine transaminase (irreversible) (EC 2.6.1.42, 2.6.1.6, 2.6.1.67), no gene assigned.
- 3-Carboxy-2-hydroxy-4-methylpentanoate + NAD+ → 3-Carboxy-4-methyl-2-oxopentanoate + H+ + NADH in the cytosol. 3-isopropylmalate dehydrogenase (EC 1.1.1.85), no gene assigned.
- 3-Carboxy-4-methyl-2-oxopentanoate + H+ → 4-Methyl-2-oxopentanoate + CO2 in the cytosol. 2-Oxo-4-methyl-3-carboxypentanoate decarboxylation (EC 1.1.1.85), no gene assigned.
- 2-Oxobutanoate + H+ + Pyruvate → (S)-2-Aceto-2-hydroxybutanoate + CO2 in the cytosol. 2-aceto-2-hydroxybutanoate synthase (EC 2.2.1.6), no gene assigned.
- (S)-2-Aceto-2-hydroxybutanoate + H+ + NADPH ⇌ (R)-2,3-Dihydroxy-3-methylpentanoate + NADP+ in the cytosol. Ketol-acid reductoisomerase (2-Acetolactate) (EC 1.1.1.86), no gene assigned.
- (R)-2,3-Dihydroxy-3-methylpentanoate → (S)-3-Methyl-2-oxopentanoate + H2O in the cytosol. Dihydroxy-acid dehydratase (2,3-dihydroxy-3-methylpentanoate) (EC 4.2.1.9), no gene assigned.

Subsystem: Valine, leucine, and isoleucine metabolism